Cysteine and methionine metabolism in Lacticaseibacillus casei
Subsystem of Lactobacillus casei strain N87 (Tjmoutinho/Lactobacillus), a genome-scale metabolic model of Lacticaseibacillus casei. It holds 11 reactions and 14 genes.
The model file names no subsystems; reactions are grouped by the subsystem or pathway that their identifiers have in BiGG, VMH, KEGG or MetaCyc, so a group may be only a fragment of its pathway.

- H2O + 5-Methylthioadenosine <=> Adenine + 5-Methylthio-D-ribose in the cytosol. Methylthioadenosine methylthioribohydrolase (EC 3.2.2.16, 3.2.2.9), encoded by 1582__SBML_DOT.SBML_DOT__peg_._2576 and 1582__SBML_DOT.SBML_DOT__peg_._2576.
- H2O + S-Adenosyl-homocysteine <=> Adenine + S-Ribosylhomocysteine in the cytosol. S-Adenosyl-L-homocysteine homocysteinylribohydrolase (EC 3.2.2.9), encoded by 1582__SBML_DOT.SBML_DOT__peg_._2576 and 1582__SBML_DOT.SBML_DOT__peg_._2576.
- NAD + 3-Mercaptolactate <=> NADH + H+ + Mercaptopyruvate in the cytosol. 3-Mercaptolactate:NAD+ oxidoreductase (EC 1.1.1.27), encoded by 1582__SBML_DOT.SBML_DOT__peg_._2599 or 1582__SBML_DOT.SBML_DOT__peg_._869 or 1582__SBML_DOT.SBML_DOT__peg_._933 or 1582__SBML_DOT.SBML_DOT__peg_._990.
- L-Glutamate + 4-methylthio 2-oxobutyrate <=> 2-Oxoglutarate + L-Methionine in the cytosol. 2-keto-4-methylthiobutyrate transamination (EC 2.6.1.5, 2.6.1.57), encoded by 1582__SBML_DOT.SBML_DOT__peg_._489.
- Homocysteine + 5-Methyltetrahydropteroyltri-L-glutamate <=> L-Methionine + Tetrahydropteroyltri-L-glutamate in the cytosol. 5-Methyltetrahydropteroyltri-L-glutamate:L-homocysteine S-methyltransferase (EC 2.1.1.14), encoded by 1582__SBML_DOT.SBML_DOT__peg_._981.
- H2O + ATP + L-Methionine => Phosphate + PPi + S-Adenosyl-L-methionine + H+ in the cytosol. ATP:L-methionine S-adenosyltransferase (EC 2.5.1.6), encoded by 1582__SBML_DOT.SBML_DOT__peg_._1266.
- H2O + S-Adenosyl-homocysteine <=> Homocysteine + Adenosine in the cytosol. S-Adenosyl-L-homocysteine hydrolase (EC 3.3.1.1), encoded by 1582__SBML_DOT.SBML_DOT__peg_._1569.
- Homocysteine + 5-Methyltetrahydrofolate => L-Methionine + Tetrahydrofolate in the cytosol. 5-Methyltetrahydrofolate:L-homocysteine S-methyltransferase (EC 2.1.1.13), no gene assigned.
- Succinyl-CoA + L-Homoserine => CoA + O-Succinyl-L-homoserine in the cytosol. Succinyl-CoA:L-homoserine O-succinyltransferase (EC 2.3.1.46), encoded by 1582__SBML_DOT.SBML_DOT__peg_._1509.
- H2S + O-Acetyl-L-serine => Acetate + L-Cysteine in the cytosol. O3-acetyl-L-serine:hydrogen-sulfide 2-amino-2-carboxyethyltransferase (EC 2.5.1.47, 2.5.1.65), encoded by 1582__SBML_DOT.SBML_DOT__peg_._1508.
- H2O + L-Cysteine => NH3 + Pyruvate + H+ + H2S in the cytosol. L-Cysteine hydrogen-sulfide-lyase (deaminating; pyruvate-forming) (EC 4.1.99.1, 4.4.1.1, 4.4.1.28), encoded by 1582__SBML_DOT.SBML_DOT__peg_._954 or (1582__SBML_DOT.SBML_DOT__peg_._1250 or 1582__SBML_DOT.SBML_DOT__peg_._401).

Genes: 1582__SBML_DOT.SBML_DOT__peg_._2576, 1582__SBML_DOT.SBML_DOT__peg_._1508, 1582__SBML_DOT.SBML_DOT__peg_._981, 1582__SBML_DOT.SBML_DOT__peg_._954, 1582__SBML_DOT.SBML_DOT__peg_._1250, 1582__SBML_DOT.SBML_DOT__peg_._401, 1582__SBML_DOT.SBML_DOT__peg_._1266, 1582__SBML_DOT.SBML_DOT__peg_._2599, 1582__SBML_DOT.SBML_DOT__peg_._869, 1582__SBML_DOT.SBML_DOT__peg_._933, 1582__SBML_DOT.SBML_DOT__peg_._990, 1582__SBML_DOT.SBML_DOT__peg_._489, 1582__SBML_DOT.SBML_DOT__peg_._1569, 1582__SBML_DOT.SBML_DOT__peg_._1509